De Novo Triacylglycerol Biosynthesis TG(18:1(9Z)/18:2(9Z,12Z)/22:2(13Z,16Z)) (SMP0075162, PW076178)

Organism: Bos taurus
Category: Metabolic

Description
A triglyceride (TG, triacylglycerol, TAG, or triacylglyceride) is an ester derived from glycerol and three fatty acids. Triglycerides are the main constituents of body fat in humans and other animals, as well as vegetable fat. They are also present in the blood to enable the bidirectional transference of adipose fat and blood glucose from the liver, and are a major component of human skin oils (Wikipedia). De novo biosynthesis of triglycerides is also known as the phosphatidic acid pathway, and it is mainly associated with the liver and adipose tissue. All membrane-localized enzymes are coloured dark green in the image. First, dihydroxyacetone phosphate (or glycerone phosphate) from glycolysis is used by the cytosolic enzyme glycerol-3-phosphate dehydrogenase [NAD(+)] to synthesize sn-glycerol 3-phosphate. Second, the mitochondrial outer membrane enzyme glycerol-3-phosphate acyltransferase esterifies an acyl-group to the sn-1 position of sn-glycerol 3-phosphate to form 1-acyl-sn-glycerol 3-phosphate (lysophosphatidic acid or LPA). The next three steps are localized to the endoplasmic reticulum membrane. The enzyme 1-acyl-sn-glycerol-3-phosphate acyltransferase converts LPA into phosphatidic acid (1,2-diacyl-sn-glycerol 3-phosphate) by esterifying an acyl-group to the sn-2 position of the glycerol backbone. Next, magnesium-dependent phosphatidate phosphatase catalyzes the conversion of phosphatidic acid into diacylglycerol. Last, the enzyme diacylglycerol O-acyltransferase synthesizes triacylglycerol from diacylglycerol and a fatty acyl-CoA.

Steps
1. NADH + Dihydroxyacetone phosphate + Hydrogen Ion => NAD + Glycerol 3-phosphate; catalyst: Glycerol-3-phosphate dehydrogenase [NAD(+)], cytoplasmic (GPD1)
2. Oleoyl-CoA + Glycerol 3-phosphate => Coenzyme A + LPA(18:1(9Z)/0:0); catalyst: Dihydroxyacetone phosphate acyltransferase (GNPAT)
3. Transport: LPA(18:1(9Z)/0:0) [Mitochondrial Outer Membrane] => LPA(18:1(9Z)/0:0) [Endoplasmic Reticulum Membrane]
4. Linoleoyl-CoA + LPA(18:1(9Z)/0:0) => Coenzyme A + PA(18:1(9Z)/18:2(9Z,12Z)); catalyst: 1-acyl-sn-glycerol-3-phosphate acyltransferase alpha (AGPAT1)
5. Water + PA(18:1(9Z)/18:2(9Z,12Z)) => DG(18:1(9Z)/18:2(9Z,12Z)/0:0) + Phosphate; catalyst: Lipin 1 (LPIN1)
6. DG(18:1(9Z)/18:2(9Z,12Z)/0:0) + Docosadienoyl-CoA => Coenzyme A + TG(18:1(9Z)/18:2(9Z,12Z)/22:2(13Z,16Z)); catalyst: Diacylglycerol O-acyltransferase 1 (DGAT1)

Linked pathways
Glycolysis via Dihydroxyacetone phosphate

Proteins
Glycerol-3-phosphate dehydrogenase [NAD(+)], cytoplasmic (GPD1, Q5EA88); Dihydroxyacetone phosphate acyltransferase (GNPAT, A4IF87); Lipin 1 (LPIN1, E1BPE8); Diacylglycerol O-acyltransferase 1 (DGAT1, Q8MK44); 1-acyl-sn-glycerol-3-phosphate acyltransferase alpha (AGPAT1, Q95JH2)

Metabolites
Coenzyme A; DG(18:1(9Z)/18:2(9Z,12Z)/0:0); Dihydroxyacetone phosphate; Docosadienoyl-CoA; Glycerol 3-phosphate; Hydrogen Ion; LPA(18:1(9Z)/0:0); Linoleoyl-CoA; NAD; NADH; Oleoyl-CoA; PA(18:1(9Z)/18:2(9Z,12Z)); Phosphate; TG(18:1(9Z)/18:2(9Z,12Z)/22:2(13Z,16Z)); Water